# Cardiolipin Biosynthesis CL(a-13:0/18:2(9Z,11Z)/i-20:0/i-13:0)[rac] (PW624900)

Organism: Rattus norvegicus
Category: Metabolic
Propagated by homology from PW358902

## Description
Cardiolipin (CL) is an important component of the inner mitochondrial membrane where it constitutes about 20% of the total lipid composition. It is essential for the optimal function of numerous enzymes that are involved in mitochondrial energy metabolism (Wikipedia). Cardiolipin biosynthesis occurs mainly in the mitochondria, but there also exists an alternative synthesis route for CDP-diacylglycerol that takes place in the endoplasmic reticulum. This second route may supplement this pathway. All membrane-localized enzymes are coloured dark green in the image. First, dihydroxyacetone phosphate (or glycerone phosphate) from glycolysis is used by the cytosolic enzyme glycerol-3-phosphate dehydrogenase [NAD(+)] to synthesize sn-glycerol 3-phosphate. Second, the mitochondrial outer membrane enzyme glycerol-3-phosphate acyltransferase esterifies an acyl-group to the sn-1 position of sn-glycerol 3-phosphate to form 1-acyl-sn-glycerol 3-phosphate (lysophosphatidic acid or LPA). Third, the enzyme 1-acyl-sn-glycerol-3-phosphate acyltransferase converts LPA into phosphatidic acid (PA or 1,2-diacyl-sn-glycerol 3-phosphate) by esterifying an acyl-group to the sn-2 position of the glycerol backbone. PA is then transferred to the inner mitochondrial membrane to continue cardiolipin synthesis. Fourth, magnesium-dependent phosphatidate cytidylyltransferase catalyzes the conversion of PA into CDP-diacylglycerol. Fifth, CDP-diacylglycerol--glycerol-3-phosphate 3-phosphatidyltransferase synthesizes phosphatidylglycerophosphate (PGP). Sixth, phosphatidylglycerophosphatase and protein-tyrosine phosphatase dephosphorylates PGP to form phosphatidylglycerol (PG). Last, cardiolipin synthase catalyzes the synthesis of cardiolipin by transferring a phosphatidyl group from a second CDP-diacylglycerol to PG. It requires a divalent metal cation cofactor.

## Reactions among these elements
1. Dihydroxyacetone phosphate + NADH => Glycerol 3-phosphate + NAD; catalysed by Glycerol-3-phosphate dehydrogenase [NAD(+)], cytoplasmic
2. Anteisotridecanoyl-CoA + Glycerol 3-phosphate => Coenzyme A + LysoPA(a-13:0/0:0); catalysed by Glycerol-3-phosphate acyltransferase
3. LysoPA(a-13:0/0:0) + (9Z,11Z)-Octadecadienoyl-CoA => PA(a-13:0/18:2(9Z,11Z)) + Coenzyme A; catalysed by 1-Acyl-sn-glycerol-3-phosphate acyltransferase epsilon
4. Cytidine triphosphate + PA(a-13:0/18:2(9Z,11Z)) => Pyrophosphate + CDP-DG(a-13:0/18:2(9Z,11Z)); catalysed by Phosphatidate cytidylyltransferase 2
5. CDP-DG(a-13:0/18:2(9Z,11Z)) + Glycerol 3-phosphate => PGP(a-13:0/18:2(9Z,11Z)) + Cytidine monophosphate; catalysed by CDP-diacylglycerol--glycerol-3-phosphate 3-phosphatidyltransferase, mitochondrial

## Proteins
Glycerol-3-phosphate dehydrogenase [NAD(+)], cytoplasmic (Gpd1, Q5I0F4); Phosphatidate cytidylyltransferase 2 (Cds2, Q91XU8); Phosphatidylglycerophosphatase and protein-tyrosine phosphatase 1 (Ptpmt1, P0C089); Glycerol-3-phosphate acyltransferase; 1-Acyl-sn-glycerol-3-phosphate acyltransferase epsilon; CDP-diacylglycerol--glycerol-3-phosphate 3-phosphatidyltransferase, mitochondrial; Cardiolipin synthase

## Genes in the diagram
Gpd1l, Gpat2, Agpat3, Pgs1, Crls1

## Metabolites
(9Z,11Z)-Octadecadienoyl-CoA; Anteisotridecanoyl-CoA; CDP-DG(a-13:0/18:2(9Z,11Z)); CDP-DG(i-20:0/i-13:0); Coenzyme A; Cytidine monophosphate; Cytidine triphosphate; Dihydroxyacetone phosphate; Glycerol 3-phosphate; Hydrogen Ion; LysoPA(a-13:0/0:0); NAD; NADH; PA(a-13:0/18:2(9Z,11Z)); PG(16:0/16:0); PGP(a-13:0/18:2(9Z,11Z)); Phosphate; Pyrophosphate; Water